Path2Models BMID000000141587: Amino sugar and nucleotide sugar metabolism
Organism: Corynebacterium diphtheriae (strain BH8)
29 reactions and 44 genes.
The model assigns no subsystems; reactions are grouped by the KEGG pathway of their KEGG reaction, so a group may be only a fragment of its pathway. Arrows are two-way because the pipeline did not curate directions.

reaction | equation | compartment | EC | gene rule | PMID
MNXR55998_i: UDP-glucose 4-epimerase | UDP-D-glucose(2-) <-> UDP-alpha-D-galactose | intracellular | 5.1.3.2 | CDBH8_1409 or MetaCyc_GHAI_1449_MONOMER | -
MNXR56013_i: UDP-glucose:alpha-D-galactose-1-phosphate uridylyltransferase | alpha-D-galactose 1-phosphate(2-) + UDP-D-glucose(2-) <-> alpha-D-glucose 1-phosphate(2-) + UDP-alpha-D-galactose | intracellular | 2.7.7.12 | CDBH8_0986 or MetaCyc_GHAI_1009_MONOMER | -
MNXR34277_i: alpha-D-Glucose 1-phosphate 1,6-phosphomutase | alpha-D-glucose 6-phosphate(2-) <-> alpha-D-glucose 1-phosphate(2-) | intracellular | 5.4.2.10, 5.4.2.2, 5.4.2.5, 5.4.2.6, 5.4.2.8 | CDBH8_1846 or MetaCyc_GHAI_1893_MONOMER | -
MNXR37123_i: UTP:alpha-D-glucose-1-phosphate uridylyltransferase | H(+) + diphosphate(3-) + UDP-D-glucose(2-) <-> H(+) + UTP (3-) + alpha-D-glucose 1-phosphate(2-) | intracellular | 2.7.7.9 | CDBH8_0820 or MetaCyc_GHAI_842_MONOMER | -
MNXR33815_i: ATP:alpha-D-glucose-1-phosphate adenylyltransferase | H(+) + ATP + alpha-D-glucose 1-phosphate(2-) <-> diphosphate(3-) + ADP-D-glucose | intracellular | 2.7.7.27 | CDBH8_0961 or MetaCyc_GHAI_985_MONOMER | -
MNXR3412_i: GTP:alpha-D-mannose-1-phosphate guanylyltransferase | H(+) + GTP + alpha-D-mannose 1-phosphate(2-) <-> diphosphate(3-) + GDP-alpha-D-mannose | intracellular | 2.7.7.13 | CDBH8_0643 or MetaCyc_GHAI_660_MONOMER | -
MNXR55693_i: GDP:D-mannose-1-phosphate guanylyltransferase | H(+) + GDP-alpha-D-mannose + phosphate <-> H(+) + GDP(2-) + alpha-D-mannose 1-phosphate(2-) | intracellular | 2.7.7.22 | CDBH8_0643 | -
MNXR4351_i: D-mannose 6-phosphate 1,6-phosphomutase | alpha-D-mannose 1-phosphate(2-) <-> D-mannopyranose 6-phosphate(2-) | intracellular | 5.4.2.8 | CDBH8_0226 or CDBH8_0647 or MetaCyc_GHAI_237_MONOMER or MetaCyc_GHAI_534_MONOMER or MetaCyc_GHAI_664_MONOMER | -
MNXR35641_i: D-mannose-6-phosphate aldose-ketose-isomerase | beta-D-fructofuranose 6-phosphate(2-) <-> D-mannopyranose 6-phosphate(2-) | intracellular | 5.3.1.8 | CDBH8_0649 or MetaCyc_GHAI_666_MONOMER | -
MNXR5200_i: UTP:N-acetyl-alpha-D-glucosamine-1-phosphate uridylyltransferase | H(+) + diphosphate(3-) + UDP-N-acetyl-alpha-D-glucosamine(2-) <-> H(+) + UTP (3-) + N-acetyl-alpha-D-glucosamine 1-phosphate(2-) | intracellular | 2.7.7.23 | CDBH8_0856 or MetaCyc_GHAI_878_MONOMER | -
MNXR2417_i: Acetyl-CoA:D-glucosamine-1-phosphate N-acetyltransferase | H(+) + CoA + N-acetyl-alpha-D-glucosamine 1-phosphate(2-) <-> acetyl-CoA(4-) + alpha-D-glucosamine 1-phosphate(1-) | intracellular | 2.3.1.157 | CDBH8_0856 or MetaCyc_GHAI_878_MONOMER | -
MNXR375_i: acetyl-CoA:D-glucosamine-6-phosphate N-acetyltransferase | H(+) + CoA + N-acetyl-D-glucosamine 6-phosphate <-> acetyl-CoA(4-) + 2-ammonio-2-deoxy-D-glucopyranose 6-phosphate(1-) | intracellular | 2.3.1.4 | CDBH8_0473 | -
MNXR37162_i: L-glutamine:D-fructose-6-phosphate isomerase (deaminating) | L-glutamine zwitterion + beta-D-fructofuranose 6-phosphate(2-) <-> 2-ammonio-2-deoxy-D-glucopyranose 6-phosphate(1-) + L-glutamate | intracellular | 2.6.1.16 | CDBH8_1674 or CDBH8_0474 or MetaCyc_GHAI_1714_MONOMER | -
MNXR37125_i: D-glucosamine-6-phosphate aminohydrolase (ketol isomerizing) | H2O + 2-ammonio-2-deoxy-D-glucopyranose 6-phosphate(1-) <-> NH4(+) + beta-D-fructofuranose 6-phosphate(2-) | intracellular | 3.5.99.6 | CDBH8_0474 or CDBH8_1674 | -
MNXR35757_i: alpha-D-Glucose 6-phosphate ketol-isomerase | beta-D-fructofuranose 6-phosphate(2-) <-> alpha-D-glucose 6-phosphate(2-) | intracellular | 5.3.1.9 | CDBH8_0789 or MetaCyc_GHAI_811_MONOMER | -
MNXR14890_i: ATP:alpha-D-glucose 6-phosphotransferase | H(+) + alpha-D-glucose 6-phosphate(2-) + ADP <-> ATP + alpha-D-glucose | intracellular | 2.7.1.1, 2.7.1.2 | CDBH8_0471 or CDBH8_1605 or CDBH8_1399 | -
MNXR14977_i: Polyphosphate:D-glucose 6-phosphotransferase | an oligophosphate + alpha-D-glucose <-> an oligophosphate + alpha-D-glucose 6-phosphate(2-) | intracellular | 2.7.1.63 | CDBH8_1399 or CDBH8_0471 or CDBH8_1605 | -
MNXR35952_i: ATP:D-fructose 6-phosphotransferase | H(+) + ADP + beta-D-fructofuranose 6-phosphate(2-) <-> beta-D-fructofuranose + ATP | intracellular | 2.7.1.1, 2.7.1.4 | CDBH8_2202 | -
MNXR542_i: N-Acetyl-D-glucosamine-6-phosphate amidohydrolase | H2O + N-acetyl-D-glucosamine 6-phosphate <-> acetate + 2-ammonio-2-deoxy-D-glucopyranose 6-phosphate(1-) | intracellular | 3.5.1.25 | CDBH8_0473 | -
MNXR4183_i: D-Glucosamine 1-phosphate 1,6-phosphomutase | alpha-D-glucosamine 1-phosphate(1-) <-> 2-ammonio-2-deoxy-D-glucopyranose 6-phosphate(1-) | intracellular | 5.4.2.10, 5.4.2.2 | CDBH8_0517 or MetaCyc_GHAI_534_MONOMER | -
MNXR55540_i: UTP:alpha-D-galactose-1-phosphate uridylyltransferase | H(+) + diphosphate(3-) + UDP-alpha-D-galactose <-> H(+) + UTP (3-) + alpha-D-galactose 1-phosphate(2-) | intracellular | 2.7.7.10 | CDBH8_0986 or MetaCyc_GHAI_1009_MONOMER | -
MNXR32659_i: ATP:D-galactose 1-phosphotransferase | H(+) + alpha-D-galactose 1-phosphate(2-) + ADP <-> ATP + D-galactopyranose | intracellular | 2.7.1.6 | CDBH8_0987 or CDBH8_1647 | -
MNXR55980_i: Phosphoenolpyruvate:UDP-N-acetyl-D-glucosamine 1-carboxyvinyl-transferase | UDP-N-acetyl-alpha-D-glucosamine(2-) + phosphoenolpyruvate <-> UDP-N-acetyl-3-O-(1-carboxylatovinyl)-alpha-D-glucosamine + phosphate | intracellular | 2.5.1.7 | CDBH8_1851 or MetaCyc_GHAI_1900_MONOMER | -
MNXR56251_i: UDP-N-acetylmuramate:NADP+ oxidoreductase | H(+) + NADH(2-) + UDP-N-acetyl-3-O-(1-carboxylatovinyl)-alpha-D-glucosamine <-> UDP-N-acetyl-alpha-D-muramate + NAD(+) | intracellular | 1.1.1.158 | CDBH8_0324 | -
MNXR24865_i: UDP-glucose:NAD+ 6-oxidoreductase | H2O + UDP-D-glucose(2-) + 2 NAD(+) <-> 3 H(+) + 2 NADH(2-) + UDP-alpha-D-glucuronate(3-) | intracellular | 1.1.1.22 | CDBH8_2122 or MetaCyc_GHAI_2179_MONOMER | -
MNXR55988_i: UDP-N-acetylmuramate:NADP+ oxidoreductase | H(+) + UDP-N-acetyl-3-O-(1-carboxylatovinyl)-alpha-D-glucosamine + NADPH <-> NADP(+) + UDP-N-acetyl-alpha-D-muramate | intracellular | 1.1.1.158 | CDBH8_0324 or MetaCyc_GHAI_337_MONOMER | -
MNXR55038_i: N-Acetyl-D-glucosamine 6-phosphate 2-epimerase | N-acetyl-D-glucosamine 6-phosphate <-> N-acetyl-D-mannosamine-6-phosphate | intracellular | 5.1.3.9 | CDBH8_0472 or MetaCyc_GHAI_489_MONOMER | -
MNXR55039_i: ATP:N-acyl-D-mannosamine 6-phosphotransferase | H(+) + N-acetyl-D-mannosamine-6-phosphate + ADP <-> ATP + N-acetyl-alpha-D-mannosamine | intracellular | 2.7.1.59, 2.7.1.60 | MetaCyc_GHAI_1642_MONOMER | -
MNXR5635_i: chitobiose N-acetylglucosaminohydrolase | N,N'-diacetylchitobiose + H2O <-> 2 N-acetyl-D-glucosamine | intracellular | 3.2.1.52 | CDBH8_2143 | -